Reactions with no subsystem in Bacteroides xylanisolvens SD CC 1b
Subsystem of AGORA2 Bacteroides xylanisolvens SD CC 1b, a genome-scale metabolic model of Bacteroides xylanisolvens SD CC 1b, version 2.01. It holds 13 reactions and 4 genes.

- ADP [cytosol] + 4 proton [periplasm] + hydrogenphosphate [cytosol] → ATP [cytosol] + Water [cytosol] + 3 proton [cytosol]. ATP synthase (four protons for one ATP), periplasmatic, no gene assigned.
- 2 proton [cytosol] + 0.5 O2 [cytosol] + Ubiquinol-8 [cytosol] → Water [cytosol] + 2 proton [periplasm] + Ubiquinone-8 [cytosol]. cytochrome oxidase bd (ubiquinol-8: 2 protons), periplasmatic, no gene assigned.
- Reduced ferredoxin → Oxidized ferredoxin + Hydrogen in the cytosol. hydrogen:ferredoxin oxidoreductase (EC 1.12.7.2), no gene assigned.
- Hydrogen [cytosol] + 2 proton [cytosol] + Ubiquinone-8 [cytosol] → 2 proton [periplasm] + Ubiquinol-8 [cytosol]. hydrogenase (ubiquinone-8: 2 protons), periplasmatic, no gene assigned.
- proton + Nicotinamide adenine dinucleotide - reduced + Ubiquinone-8 → Nicotinamide adenine dinucleotide + Ubiquinol-8 in the cytosol. NADH dehydrogenase (ubiquinone-8 ) (EC 1.6.5.3), encoded by 702447.3.peg.1228 or 702447.3.peg.4404.
- 4.5 proton [cytosol] + Nicotinamide adenine dinucleotide - reduced [cytosol] + Ubiquinone-8 [cytosol] → 3.5 proton [periplasm] + Nicotinamide adenine dinucleotide [cytosol] + Ubiquinol-8 [cytosol]. NADH dehydrogenase (ubiquinone-8 & 3.5 protons), periplasmatic, no gene assigned.
- 2-Demethylmenaquinone 8 + proton + Nicotinamide adenine dinucleotide - reduced → 2-Demethylmenaquinol 8 + Nicotinamide adenine dinucleotide in the cytosol. NADH dehydrogenase (demethylmenaquinone-8 & 0 protons) (EC 1.6.5.3), encoded by 702447.3.peg.1228 or 702447.3.peg.4404.
- 2 proton [periplasm] + Nitrite [periplasm] + 3 Ubiquinol-8 [cytosol] → 2 Water [periplasm] + Ammonium [periplasm] + 3 Ubiquinone-8 [cytosol]. Ammonia-forming cytochrome c nitrite reductase, periplasmic (Ubiquinol), periplasmatic, no gene assigned.
- 6 Ferricytochrome c + 2 Water + Ammonium ⇌ 6 Ferrocytochrome C + 8 proton + Nitrite in the cytosol. Cytochrome c nitrite reductase (EC 1.7.2.2), encoded by 702447.3.peg.4075 or 702447.3.peg.4107.
- 0.0078094 acyl carrier protein + 0.092476 Peptidoglycan polymer (n subunits) + 0.50006 L-alanine + 0.0078094 S-Adenosyl-L-methionine + 0.28827 L-arginine + 0.23468 L-asparagine + 0.23468 L-aspartate + 40.1701 ATP + 0.0078094 calcium(2+) + 0.0078094 Chloride + 0.0078094 Coenzyme A + 0.0078094 Co2+ + 0.025039 core oligosaccharide lipid A + 0.12988 CTP + 0.0078094 Cu2+ + 0.08898 L-cysteine + 0.011747 dATP + 0.011747 dCTP + 0.011747 dGTP + DNA replication + 0.02504 dTDP-L-rhamnose + 0.011747 dTTP + 0.0078094 Flavin adenine dinucleotide oxidized + 0.0078094 Fe2+ + 0.0078094 Fe3+ + 0.25601 L-glutamine + 0.25601 L-glutamate + 0.5958 Glycine + 0.2091 GTP + 34.7965 Water + 0.092623 L-histidine + 0.28255 L-isoleucine + 0.0078094 potassium + 0.02504 KDO(2)-lipid IV(A) with laurate + 0.43866 L-leucine + 0.33355 L-lysine + 0.14934 L-methionine + 0.0078094 magnesium + 0.0078094 Mn2+ + 0.0078094 Nicotinamide adenine dinucleotide + 0.0078094 Nicotinamide adenine dinucleotide phosphate + 0.18056 L-phenylalanine + 0.21543 L-proline + Protein biosynthesis + 0.0078094 Pyridoxal 5-phosphate + 0.0078094 Riboflavin + RNA transcription + 0.2097 L-serine + 0.0078094 sulfate + 0.24665 L-threonine + 0.055157 L-tryptophan + 0.13425 L-tyrosine + 0.092476 Undecaprenyl diphosphate + 0.14027 UTP + 0.4116 L-valine + 0.0078094 Zinc → 0.092476 Peptidoglycan polymer (n-1 subunits) + 40 ADP + 0.0078094 apoprotein + Produced biomass + 40 proton + 39.9922 hydrogenphosphate + 0.6024 Diphosphate in the cytosol. biomass525, no gene assigned.
- 2 proton [cytosol] + Menaquinol 8 [cytosol] + 0.5 O2 [cytosol] → Water [cytosol] + 2 proton [periplasm] + Menaquinone 8 [cytosol]. cytochrome oxidase bd (menaquinol-8: 2 protons), periplasmatic, no gene assigned.
- proton + Menaquinone 8 + Nicotinamide adenine dinucleotide - reduced → Menaquinol 8 + Nicotinamide adenine dinucleotide in the cytosol. NADH dehydrogenase (menaquinone-8 & 0 protons) (EC 1.6.5.3), encoded by 702447.3.peg.1228 or 702447.3.peg.4404.
- 2 proton [periplasm] + 3 Menaquinol 8 [cytosol] + Nitrite [periplasm] → 2 Water [periplasm] + 3 Menaquinone 8 [cytosol] + Ammonium [periplasm]. Ammonia-forming cytochrome c nitrite reductase, periplasmic (Menaquinol), periplasmatic, no gene assigned.